One subsystem of Model Exported from COBRA Toolbox (emilpaulitz/PCM), a genome-scale metabolic model of an organism or community that the file does not name: 5926 reactions and 125 genes (part 211 of 223).

reaction | equation | compartment | EC | gene rule | PMID
photosystem II | 2 H2O, water [chloroplast] + 4 H+, proton [chloroplast] + 4 Photon [chloroplast] + 2 Plastoquinone-9 [chloroplast] + 0.00847227 prot_G00024 [chloroplast] + 0.00585607 prot_G00137 [chloroplast] + 0.00852701 prot_G00232 [chloroplast] + 0.0043989 prot_G00284 [chloroplast] + 0.00411388 prot_G00503 [chloroplast] + 0.00354605 prot_G00579 [chloroplast] + 0.00334461 prot_G00816 [chloroplast] + 0.00721216 prot_G01079 [chloroplast] + 0.0106338 prot_G01365 [chloroplast] + 0.0266649 prot_G01619 [chloroplast] + 0.0033811 prot_G01740 [chloroplast] + 0.0118793 prot_G01761 [chloroplast] + 0.0167511 prot_G01767 [chloroplast] + 0.0144323 prot_P56761 [chloroplast] + 0.00342562 prot_P56779 [chloroplast] + 0.00150243 prot_P56781 [chloroplast] + 0.0025454 prot_P56782 [chloroplast] + 0.00239724 prot_P56790 [chloroplast] + 0.00163125 prot_P60129 [chloroplast] + 0.00139477 prot_P61839 [chloroplast] + 0.00161446 prot_P62095 [chloroplast] + 0.00152104 prot_P62100 [chloroplast] + 0.00138054 prot_P62109 [chloroplast] + 0.00172321 prot_P62113 [chloroplast] => O2, oxygen [chloroplast] + 4 H+, proton [thylakoidLumen] + 2 Plastoquinol-9 [chloroplast] | several | 1.10.3.9 | ATTanz_1_CG10500 and ATTanz_1_CG11160 and ATTanz_1_CG11350 and ATTanz_1_CG12230 and ATTanz_1_1G15490 and ATTanz_1_1G42390 and ATTanz_1_1G59910 and ATTanz_1_1G70640 and ATTanz_1_2G14190 and ATTanz_1_2G29960 and ATTanz_1_3G30260 and ATTanz_1_4G28350 and ATTanz_1_5G66040 and AtCg00070 and AtCg00080 and AtCg00220 and AtCg00270 and AtCg00300 and AtCg00550 and AtCg00560 and AtCg00570 and AtCg00580 and AtCg00690 and AtCg00700 | -
photosystem II | 2 H2O, water [chloroplast] + 4 H+, proton [chloroplast] + 4 Photon [chloroplast] + 2 Plastoquinone-9 [chloroplast] + 0.00847227 prot_G00024 [chloroplast] + 0.00585607 prot_G00137 [chloroplast] + 0.00852701 prot_G00232 [chloroplast] + 0.0043989 prot_G00284 [chloroplast] + 0.00411388 prot_G00503 [chloroplast] + 0.00354605 prot_G00579 [chloroplast] + 0.00334461 prot_G00816 [chloroplast] + 0.00721216 prot_G01079 [chloroplast] + 0.0106338 prot_G01365 [chloroplast] + 0.0033811 prot_G01636 [chloroplast] + 0.0266649 prot_G01698 [chloroplast] + 0.0118793 prot_G01726 [chloroplast] + 0.0170967 prot_G01731 [chloroplast] + 0.0144323 prot_P56761 [chloroplast] + 0.00342562 prot_P56779 [chloroplast] + 0.00150243 prot_P56781 [chloroplast] + 0.0025454 prot_P56782 [chloroplast] + 0.00239724 prot_P56790 [chloroplast] + 0.00163125 prot_P60129 [chloroplast] + 0.00139477 prot_P61839 [chloroplast] + 0.00161446 prot_P62095 [chloroplast] + 0.00152104 prot_P62100 [chloroplast] + 0.00138054 prot_P62109 [chloroplast] + 0.00172321 prot_P62113 [chloroplast] => O2, oxygen [chloroplast] + 4 H+, proton [thylakoidLumen] + 2 Plastoquinol-9 [chloroplast] | several | 1.10.3.9 | ATTanz_1_CG10040 and ATTanz_1_CG10540 and ATTanz_1_CG11040 and ATTanz_1_CG11450 and ATTanz_1_1G15490 and ATTanz_1_1G42390 and ATTanz_1_1G59910 and ATTanz_1_1G70640 and ATTanz_1_2G14190 and ATTanz_1_2G29960 and ATTanz_1_3G30260 and ATTanz_1_4G28350 and ATTanz_1_5G66040 and AtCg00070 and AtCg00080 and AtCg00220 and AtCg00270 and AtCg00300 and AtCg00550 and AtCg00560 and AtCg00570 and AtCg00580 and AtCg00690 and AtCg00700 | -
photosystem II | 2 H2O, water [chloroplast] + 4 H+, proton [chloroplast] + 4 Photon [chloroplast] + 2 Plastoquinone-9 [chloroplast] + 0.00847227 prot_G00024 [chloroplast] + 0.00585607 prot_G00137 [chloroplast] + 0.00852701 prot_G00232 [chloroplast] + 0.0043989 prot_G00284 [chloroplast] + 0.00411388 prot_G00503 [chloroplast] + 0.00354605 prot_G00579 [chloroplast] + 0.00334461 prot_G00816 [chloroplast] + 0.00721216 prot_G01079 [chloroplast] + 0.0106338 prot_G01365 [chloroplast] + 0.0170967 prot_G01601 [chloroplast] + 0.0266649 prot_G01698 [chloroplast] + 0.0033811 prot_G01722 [chloroplast] + 0.0118793 prot_G01726 [chloroplast] + 0.0144323 prot_P56761 [chloroplast] + 0.00342562 prot_P56779 [chloroplast] + 0.00150243 prot_P56781 [chloroplast] + 0.0025454 prot_P56782 [chloroplast] + 0.00239724 prot_P56790 [chloroplast] + 0.00163125 prot_P60129 [chloroplast] + 0.00139477 prot_P61839 [chloroplast] + 0.00161446 prot_P62095 [chloroplast] + 0.00152104 prot_P62100 [chloroplast] + 0.00138054 prot_P62109 [chloroplast] + 0.00172321 prot_P62113 [chloroplast] => O2, oxygen [chloroplast] + 4 H+, proton [thylakoidLumen] + 2 Plastoquinol-9 [chloroplast] | several | 1.10.3.9 | ATTanz_1_CG10040 and ATTanz_1_CG10540 and ATTanz_1_CG11030 and ATTanz_1_CG11460 and ATTanz_1_1G15490 and ATTanz_1_1G42390 and ATTanz_1_1G59910 and ATTanz_1_1G70640 and ATTanz_1_2G14190 and ATTanz_1_2G29960 and ATTanz_1_3G30260 and ATTanz_1_4G28350 and ATTanz_1_5G66040 and AtCg00070 and AtCg00080 and AtCg00220 and AtCg00270 and AtCg00300 and AtCg00550 and AtCg00560 and AtCg00570 and AtCg00580 and AtCg00690 and AtCg00700 | -
photosystem II | 2 H2O, water [chloroplast] + 4 H+, proton [chloroplast] + 4 Photon [chloroplast] + 2 Plastoquinone-9 [chloroplast] + 0.00847227 prot_G00024 [chloroplast] + 0.00585607 prot_G00137 [chloroplast] + 0.00852701 prot_G00232 [chloroplast] + 0.0043989 prot_G00284 [chloroplast] + 0.00411388 prot_G00503 [chloroplast] + 0.00354605 prot_G00579 [chloroplast] + 0.00334461 prot_G00816 [chloroplast] + 0.00721216 prot_G01079 [chloroplast] + 0.0106338 prot_G01365 [chloroplast] + 0.0170967 prot_G01601 [chloroplast] + 0.0033811 prot_G01684 [chloroplast] + 0.0118793 prot_G01726 [chloroplast] + 0.014829 prot_G01779 [chloroplast] + 0.0144323 prot_P56761 [chloroplast] + 0.00342562 prot_P56779 [chloroplast] + 0.00150243 prot_P56781 [chloroplast] + 0.0025454 prot_P56782 [chloroplast] + 0.00239724 prot_P56790 [chloroplast] + 0.00163125 prot_P60129 [chloroplast] + 0.00139477 prot_P61839 [chloroplast] + 0.00161446 prot_P62095 [chloroplast] + 0.00152104 prot_P62100 [chloroplast] + 0.00138054 prot_P62109 [chloroplast] + 0.00172321 prot_P62113 [chloroplast] => O2, oxygen [chloroplast] + 4 H+, proton [thylakoidLumen] + 2 Plastoquinol-9 [chloroplast] | several | 1.10.3.9 | ATTanz_1_CG10040 and ATTanz_1_CG10430 and ATTanz_1_CG11030 and ATTanz_1_CG11570 and ATTanz_1_1G15490 and ATTanz_1_1G42390 and ATTanz_1_1G59910 and ATTanz_1_1G70640 and ATTanz_1_2G14190 and ATTanz_1_2G29960 and ATTanz_1_3G30260 and ATTanz_1_4G28350 and ATTanz_1_5G66040 and AtCg00070 and AtCg00080 and AtCg00220 and AtCg00270 and AtCg00300 and AtCg00550 and AtCg00560 and AtCg00570 and AtCg00580 and AtCg00690 and AtCg00700 | -
photosystem II | 2 H2O, water [chloroplast] + 4 H+, proton [chloroplast] + 4 Photon [chloroplast] + 2 Plastoquinone-9 [chloroplast] + 0.00847227 prot_G00024 [chloroplast] + 0.00585607 prot_G00137 [chloroplast] + 0.00852701 prot_G00232 [chloroplast] + 0.0043989 prot_G00284 [chloroplast] + 0.00411388 prot_G00503 [chloroplast] + 0.00354605 prot_G00579 [chloroplast] + 0.00334461 prot_G00816 [chloroplast] + 0.00721216 prot_G01079 [chloroplast] + 0.0106338 prot_G01365 [chloroplast] + 0.0118793 prot_G01575 [chloroplast] + 0.0170967 prot_G01673 [chloroplast] + 0.0266649 prot_G01698 [chloroplast] + 0.0033811 prot_G01740 [chloroplast] + 0.0144323 prot_P56761 [chloroplast] + 0.00342562 prot_P56779 [chloroplast] + 0.00150243 prot_P56781 [chloroplast] + 0.0025454 prot_P56782 [chloroplast] + 0.00239724 prot_P56790 [chloroplast] + 0.00163125 prot_P60129 [chloroplast] + 0.00139477 prot_P61839 [chloroplast] + 0.00161446 prot_P62095 [chloroplast] + 0.00152104 prot_P62100 [chloroplast] + 0.00138054 prot_P62109 [chloroplast] + 0.00172321 prot_P62113 [chloroplast] => O2, oxygen [chloroplast] + 4 H+, proton [thylakoidLumen] + 2 Plastoquinol-9 [chloroplast] | several | 1.10.3.9 | ATTanz_1_CG10110 and ATTanz_1_CG10540 and ATTanz_1_CG11160 and ATTanz_1_CG11250 and ATTanz_1_1G15490 and ATTanz_1_1G42390 and ATTanz_1_1G59910 and ATTanz_1_1G70640 and ATTanz_1_2G14190 and ATTanz_1_2G29960 and ATTanz_1_3G30260 and ATTanz_1_4G28350 and ATTanz_1_5G66040 and AtCg00070 and AtCg00080 and AtCg00220 and AtCg00270 and AtCg00300 and AtCg00550 and AtCg00560 and AtCg00570 and AtCg00580 and AtCg00690 and AtCg00700 | -
photosystem II | 2 H2O, water [chloroplast] + 4 H+, proton [chloroplast] + 4 Photon [chloroplast] + 2 Plastoquinone-9 [chloroplast] + 0.00847227 prot_G00024 [chloroplast] + 0.00585607 prot_G00137 [chloroplast] + 0.00852701 prot_G00232 [chloroplast] + 0.0043989 prot_G00284 [chloroplast] + 0.00411388 prot_G00503 [chloroplast] + 0.00354605 prot_G00579 [chloroplast] + 0.00334461 prot_G00816 [chloroplast] + 0.00721216 prot_G01079 [chloroplast] + 0.0106338 prot_G01365 [chloroplast] + 0.0118793 prot_G01575 [chloroplast] + 0.0033811 prot_G01664 [chloroplast] + 0.0266649 prot_G01698 [chloroplast] + 0.0170967 prot_G01717 [chloroplast] + 0.0144323 prot_P56761 [chloroplast] + 0.00342562 prot_P56779 [chloroplast] + 0.00150243 prot_P56781 [chloroplast] + 0.0025454 prot_P56782 [chloroplast] + 0.00239724 prot_P56790 [chloroplast] + 0.00163125 prot_P60129 [chloroplast] + 0.00139477 prot_P61839 [chloroplast] + 0.00161446 prot_P62095 [chloroplast] + 0.00152104 prot_P62100 [chloroplast] + 0.00138054 prot_P62109 [chloroplast] + 0.00172321 prot_P62113 [chloroplast] => O2, oxygen [chloroplast] + 4 H+, proton [thylakoidLumen] + 2 Plastoquinol-9 [chloroplast] | several | 1.10.3.9 | ATTanz_1_CG10110 and ATTanz_1_CG10540 and ATTanz_1_CG11150 and ATTanz_1_CG11260 and ATTanz_1_1G15490 and ATTanz_1_1G42390 and ATTanz_1_1G59910 and ATTanz_1_1G70640 and ATTanz_1_2G14190 and ATTanz_1_2G29960 and ATTanz_1_3G30260 and ATTanz_1_4G28350 and ATTanz_1_5G66040 and AtCg00070 and AtCg00080 and AtCg00220 and AtCg00270 and AtCg00300 and AtCg00550 and AtCg00560 and AtCg00570 and AtCg00580 and AtCg00690 and AtCg00700 | -
photosystem II | 2 H2O, water [chloroplast] + 4 H+, proton [chloroplast] + 4 Photon [chloroplast] + 2 Plastoquinone-9 [chloroplast] + 0.00847227 prot_G00024 [chloroplast] + 0.00585607 prot_G00137 [chloroplast] + 0.00852701 prot_G00232 [chloroplast] + 0.0043989 prot_G00284 [chloroplast] + 0.00411388 prot_G00503 [chloroplast] + 0.00354605 prot_G00579 [chloroplast] + 0.00334461 prot_G00816 [chloroplast] + 0.00721216 prot_G01079 [chloroplast] + 0.0106338 prot_G01365 [chloroplast] + 0.0106965 prot_G01588 [chloroplast] + 0.0266649 prot_G01619 [chloroplast] + 0.0033811 prot_G01636 [chloroplast] + 0.0170967 prot_G01717 [chloroplast] + 0.0144323 prot_P56761 [chloroplast] + 0.00342562 prot_P56779 [chloroplast] + 0.00150243 prot_P56781 [chloroplast] + 0.0025454 prot_P56782 [chloroplast] + 0.00239724 prot_P56790 [chloroplast] + 0.00163125 prot_P60129 [chloroplast] + 0.00139477 prot_P61839 [chloroplast] + 0.00161446 prot_P62095 [chloroplast] + 0.00152104 prot_P62100 [chloroplast] + 0.00138054 prot_P62109 [chloroplast] + 0.00172321 prot_P62113 [chloroplast] => O2, oxygen [chloroplast] + 4 H+, proton [thylakoidLumen] + 2 Plastoquinol-9 [chloroplast] | several | 1.10.3.9 | ATTanz_1_CG10360 and ATTanz_1_CG10500 and ATTanz_1_CG11040 and ATTanz_1_CG11150 and ATTanz_1_1G15490 and ATTanz_1_1G42390 and ATTanz_1_1G59910 and ATTanz_1_1G70640 and ATTanz_1_2G14190 and ATTanz_1_2G29960 and ATTanz_1_3G30260 and ATTanz_1_4G28350 and ATTanz_1_5G66040 and AtCg00070 and AtCg00080 and AtCg00220 and AtCg00270 and AtCg00300 and AtCg00550 and AtCg00560 and AtCg00570 and AtCg00580 and AtCg00690 and AtCg00700 | -
photosystem II | 2 H2O, water [chloroplast] + 4 H+, proton [chloroplast] + 4 Photon [chloroplast] + 2 Plastoquinone-9 [chloroplast] + 0.00847227 prot_G00024 [chloroplast] + 0.00585607 prot_G00137 [chloroplast] + 0.00852701 prot_G00232 [chloroplast] + 0.0043989 prot_G00284 [chloroplast] + 0.00411388 prot_G00503 [chloroplast] + 0.00354605 prot_G00579 [chloroplast] + 0.00334461 prot_G00816 [chloroplast] + 0.00721216 prot_G01079 [chloroplast] + 0.0106338 prot_G01365 [chloroplast] + 0.0106965 prot_G01588 [chloroplast] + 0.0170967 prot_G01601 [chloroplast] + 0.0266649 prot_G01619 [chloroplast] + 0.0033811 prot_G01740 [chloroplast] + 0.0144323 prot_P56761 [chloroplast] + 0.00342562 prot_P56779 [chloroplast] + 0.00150243 prot_P56781 [chloroplast] + 0.0025454 prot_P56782 [chloroplast] + 0.00239724 prot_P56790 [chloroplast] + 0.00163125 prot_P60129 [chloroplast] + 0.00139477 prot_P61839 [chloroplast] + 0.00161446 prot_P62095 [chloroplast] + 0.00152104 prot_P62100 [chloroplast] + 0.00138054 prot_P62109 [chloroplast] + 0.00172321 prot_P62113 [chloroplast] => O2, oxygen [chloroplast] + 4 H+, proton [thylakoidLumen] + 2 Plastoquinol-9 [chloroplast] | several | 1.10.3.9 | ATTanz_1_CG10360 and ATTanz_1_CG10500 and ATTanz_1_CG11030 and ATTanz_1_CG11160 and ATTanz_1_1G15490 and ATTanz_1_1G42390 and ATTanz_1_1G59910 and ATTanz_1_1G70640 and ATTanz_1_2G14190 and ATTanz_1_2G29960 and ATTanz_1_3G30260 and ATTanz_1_4G28350 and ATTanz_1_5G66040 and AtCg00070 and AtCg00080 and AtCg00220 and AtCg00270 and AtCg00300 and AtCg00550 and AtCg00560 and AtCg00570 and AtCg00580 and AtCg00690 and AtCg00700 | -
photosystem II | 2 H2O, water [chloroplast] + 4 H+, proton [chloroplast] + 4 Photon [chloroplast] + 2 Plastoquinone-9 [chloroplast] + 0.00847227 prot_G00024 [chloroplast] + 0.00585607 prot_G00137 [chloroplast] + 0.00852701 prot_G00232 [chloroplast] + 0.0043989 prot_G00284 [chloroplast] + 0.00411388 prot_G00503 [chloroplast] + 0.00354605 prot_G00579 [chloroplast] + 0.00334461 prot_G00816 [chloroplast] + 0.00721216 prot_G01079 [chloroplast] + 0.0106338 prot_G01365 [chloroplast] + 0.0033811 prot_G01568 [chloroplast] + 0.0106965 prot_G01588 [chloroplast] + 0.0266649 prot_G01619 [chloroplast] + 0.0170967 prot_G01673 [chloroplast] + 0.0144323 prot_P56761 [chloroplast] + 0.00342562 prot_P56779 [chloroplast] + 0.00150243 prot_P56781 [chloroplast] + 0.0025454 prot_P56782 [chloroplast] + 0.00239724 prot_P56790 [chloroplast] + 0.00163125 prot_P60129 [chloroplast] + 0.00139477 prot_P61839 [chloroplast] + 0.00161446 prot_P62095 [chloroplast] + 0.00152104 prot_P62100 [chloroplast] + 0.00138054 prot_P62109 [chloroplast] + 0.00172321 prot_P62113 [chloroplast] => O2, oxygen [chloroplast] + 4 H+, proton [thylakoidLumen] + 2 Plastoquinol-9 [chloroplast] | several | 1.10.3.9 | ATTanz_1_CG10360 and ATTanz_1_CG10500 and ATTanz_1_CG10940 and ATTanz_1_CG11250 and ATTanz_1_1G15490 and ATTanz_1_1G42390 and ATTanz_1_1G59910 and ATTanz_1_1G70640 and ATTanz_1_2G14190 and ATTanz_1_2G29960 and ATTanz_1_3G30260 and ATTanz_1_4G28350 and ATTanz_1_5G66040 and AtCg00070 and AtCg00080 and AtCg00220 and AtCg00270 and AtCg00300 and AtCg00550 and AtCg00560 and AtCg00570 and AtCg00580 and AtCg00690 and AtCg00700 | -
photosystem II | 2 H2O, water [chloroplast] + 4 H+, proton [chloroplast] + 4 Photon [chloroplast] + 2 Plastoquinone-9 [chloroplast] + 0.00847227 prot_G00024 [chloroplast] + 0.00585607 prot_G00137 [chloroplast] + 0.00852701 prot_G00232 [chloroplast] + 0.0043989 prot_G00284 [chloroplast] + 0.00411388 prot_G00503 [chloroplast] + 0.00354605 prot_G00579 [chloroplast] + 0.00334461 prot_G00816 [chloroplast] + 0.00721216 prot_G01079 [chloroplast] + 0.0106338 prot_G01365 [chloroplast] + 0.0106965 prot_G01588 [chloroplast] + 0.0266649 prot_G01619 [chloroplast] + 0.0170967 prot_G01639 [chloroplast] + 0.0033811 prot_G01664 [chloroplast] + 0.0144323 prot_P56761 [chloroplast] + 0.00342562 prot_P56779 [chloroplast] + 0.00150243 prot_P56781 [chloroplast] + 0.0025454 prot_P56782 [chloroplast] + 0.00239724 prot_P56790 [chloroplast] + 0.00163125 prot_P60129 [chloroplast] + 0.00139477 prot_P61839 [chloroplast] + 0.00161446 prot_P62095 [chloroplast] + 0.00152104 prot_P62100 [chloroplast] + 0.00138054 prot_P62109 [chloroplast] + 0.00172321 prot_P62113 [chloroplast] => O2, oxygen [chloroplast] + 4 H+, proton [thylakoidLumen] + 2 Plastoquinol-9 [chloroplast] | several | 1.10.3.9 | ATTanz_1_CG10360 and ATTanz_1_CG10500 and ATTanz_1_CG10930 and ATTanz_1_CG11260 and ATTanz_1_1G15490 and ATTanz_1_1G42390 and ATTanz_1_1G59910 and ATTanz_1_1G70640 and ATTanz_1_2G14190 and ATTanz_1_2G29960 and ATTanz_1_3G30260 and ATTanz_1_4G28350 and ATTanz_1_5G66040 and AtCg00070 and AtCg00080 and AtCg00220 and AtCg00270 and AtCg00300 and AtCg00550 and AtCg00560 and AtCg00570 and AtCg00580 and AtCg00690 and AtCg00700 | -
photosystem II | 2 H2O, water [chloroplast] + 4 H+, proton [chloroplast] + 4 Photon [chloroplast] + 2 Plastoquinone-9 [chloroplast] + 0.00847227 prot_G00024 [chloroplast] + 0.00585607 prot_G00137 [chloroplast] + 0.00852701 prot_G00232 [chloroplast] + 0.0043989 prot_G00284 [chloroplast] + 0.00411388 prot_G00503 [chloroplast] + 0.00354605 prot_G00579 [chloroplast] + 0.00334461 prot_G00816 [chloroplast] + 0.00721216 prot_G01079 [chloroplast] + 0.0106338 prot_G01365 [chloroplast] + 0.0162694 prot_G01576 [chloroplast] + 0.0106965 prot_G01588 [chloroplast] + 0.0266649 prot_G01619 [chloroplast] + 0.0033811 prot_G01722 [chloroplast] + 0.0144323 prot_P56761 [chloroplast] + 0.00342562 prot_P56779 [chloroplast] + 0.00150243 prot_P56781 [chloroplast] + 0.0025454 prot_P56782 [chloroplast] + 0.00239724 prot_P56790 [chloroplast] + 0.00163125 prot_P60129 [chloroplast] + 0.00139477 prot_P61839 [chloroplast] + 0.00161446 prot_P62095 [chloroplast] + 0.00152104 prot_P62100 [chloroplast] + 0.00138054 prot_P62109 [chloroplast] + 0.00172321 prot_P62113 [chloroplast] => O2, oxygen [chloroplast] + 4 H+, proton [thylakoidLumen] + 2 Plastoquinol-9 [chloroplast] | several | 1.10.3.9 | ATTanz_1_CG10360 and ATTanz_1_CG10500 and ATTanz_1_CG10730 and ATTanz_1_CG11460 and ATTanz_1_1G15490 and ATTanz_1_1G42390 and ATTanz_1_1G59910 and ATTanz_1_1G70640 and ATTanz_1_2G14190 and ATTanz_1_2G29960 and ATTanz_1_3G30260 and ATTanz_1_4G28350 and ATTanz_1_5G66040 and AtCg00070 and AtCg00080 and AtCg00220 and AtCg00270 and AtCg00300 and AtCg00550 and AtCg00560 and AtCg00570 and AtCg00580 and AtCg00690 and AtCg00700 | -
photosystem II | 2 H2O, water [chloroplast] + 4 H+, proton [chloroplast] + 4 Photon [chloroplast] + 2 Plastoquinone-9 [chloroplast] + 0.00847227 prot_G00024 [chloroplast] + 0.00585607 prot_G00137 [chloroplast] + 0.00852701 prot_G00232 [chloroplast] + 0.0043989 prot_G00284 [chloroplast] + 0.00411388 prot_G00503 [chloroplast] + 0.00354605 prot_G00579 [chloroplast] + 0.00334461 prot_G00816 [chloroplast] + 0.00721216 prot_G01079 [chloroplast] + 0.0106338 prot_G01365 [chloroplast] + 0.0266649 prot_G01619 [chloroplast] + 0.0170967 prot_G01717 [chloroplast] + 0.0118793 prot_G01761 [chloroplast] + 0.0033811 prot_G01765 [chloroplast] + 0.0144323 prot_P56761 [chloroplast] + 0.00342562 prot_P56779 [chloroplast] + 0.00150243 prot_P56781 [chloroplast] + 0.0025454 prot_P56782 [chloroplast] + 0.00239724 prot_P56790 [chloroplast] + 0.00163125 prot_P60129 [chloroplast] + 0.00139477 prot_P61839 [chloroplast] + 0.00161446 prot_P62095 [chloroplast] + 0.00152104 prot_P62100 [chloroplast] + 0.00138054 prot_P62109 [chloroplast] + 0.00172321 prot_P62113 [chloroplast] => O2, oxygen [chloroplast] + 4 H+, proton [thylakoidLumen] + 2 Plastoquinol-9 [chloroplast] | several | 1.10.3.9 | ATTanz_1_CG10500 and ATTanz_1_CG11150 and ATTanz_1_CG11360 and ATTanz_1_CG12230 and ATTanz_1_1G15490 and ATTanz_1_1G42390 and ATTanz_1_1G59910 and ATTanz_1_1G70640 and ATTanz_1_2G14190 and ATTanz_1_2G29960 and ATTanz_1_3G30260 and ATTanz_1_4G28350 and ATTanz_1_5G66040 and AtCg00070 and AtCg00080 and AtCg00220 and AtCg00270 and AtCg00300 and AtCg00550 and AtCg00560 and AtCg00570 and AtCg00580 and AtCg00690 and AtCg00700 | -
photosystem II | 2 H2O, water [chloroplast] + 4 H+, proton [chloroplast] + 4 Photon [chloroplast] + 2 Plastoquinone-9 [chloroplast] + 0.00847227 prot_G00024 [chloroplast] + 0.00585607 prot_G00137 [chloroplast] + 0.00852701 prot_G00232 [chloroplast] + 0.0043989 prot_G00284 [chloroplast] + 0.00411388 prot_G00503 [chloroplast] + 0.00354605 prot_G00579 [chloroplast] + 0.00334461 prot_G00816 [chloroplast] + 0.00721216 prot_G01079 [chloroplast] + 0.0106338 prot_G01365 [chloroplast] + 0.0118793 prot_G01575 [chloroplast] + 0.0033811 prot_G01664 [chloroplast] + 0.0170967 prot_G01673 [chloroplast] + 0.014829 prot_G01779 [chloroplast] + 0.0144323 prot_P56761 [chloroplast] + 0.00342562 prot_P56779 [chloroplast] + 0.00150243 prot_P56781 [chloroplast] + 0.0025454 prot_P56782 [chloroplast] + 0.00239724 prot_P56790 [chloroplast] + 0.00163125 prot_P60129 [chloroplast] + 0.00139477 prot_P61839 [chloroplast] + 0.00161446 prot_P62095 [chloroplast] + 0.00152104 prot_P62100 [chloroplast] + 0.00138054 prot_P62109 [chloroplast] + 0.00172321 prot_P62113 [chloroplast] => O2, oxygen [chloroplast] + 4 H+, proton [thylakoidLumen] + 2 Plastoquinol-9 [chloroplast] | several | 1.10.3.9 | ATTanz_1_CG10110 and ATTanz_1_CG10430 and ATTanz_1_CG11250 and ATTanz_1_CG11260 and ATTanz_1_1G15490 and ATTanz_1_1G42390 and ATTanz_1_1G59910 and ATTanz_1_1G70640 and ATTanz_1_2G14190 and ATTanz_1_2G29960 and ATTanz_1_3G30260 and ATTanz_1_4G28350 and ATTanz_1_5G66040 and AtCg00070 and AtCg00080 and AtCg00220 and AtCg00270 and AtCg00300 and AtCg00550 and AtCg00560 and AtCg00570 and AtCg00580 and AtCg00690 and AtCg00700 | -
photosystem II | 2 H2O, water [chloroplast] + 4 H+, proton [chloroplast] + 4 Photon [chloroplast] + 2 Plastoquinone-9 [chloroplast] + 0.00847227 prot_G00024 [chloroplast] + 0.00585607 prot_G00137 [chloroplast] + 0.00852701 prot_G00232 [chloroplast] + 0.0043989 prot_G00284 [chloroplast] + 0.00411388 prot_G00503 [chloroplast] + 0.00354605 prot_G00579 [chloroplast] + 0.00334461 prot_G00816 [chloroplast] + 0.00721216 prot_G01079 [chloroplast] + 0.0106338 prot_G01365 [chloroplast] + 0.0118793 prot_G01575 [chloroplast] + 0.0033811 prot_G01740 [chloroplast] + 0.0167511 prot_G01767 [chloroplast] + 0.014829 prot_G01779 [chloroplast] + 0.0144323 prot_P56761 [chloroplast] + 0.00342562 prot_P56779 [chloroplast] + 0.00150243 prot_P56781 [chloroplast] + 0.0025454 prot_P56782 [chloroplast] + 0.00239724 prot_P56790 [chloroplast] + 0.00163125 prot_P60129 [chloroplast] + 0.00139477 prot_P61839 [chloroplast] + 0.00161446 prot_P62095 [chloroplast] + 0.00152104 prot_P62100 [chloroplast] + 0.00138054 prot_P62109 [chloroplast] + 0.00172321 prot_P62113 [chloroplast] => O2, oxygen [chloroplast] + 4 H+, proton [thylakoidLumen] + 2 Plastoquinol-9 [chloroplast] | several | 1.10.3.9 | ATTanz_1_CG10110 and ATTanz_1_CG10430 and ATTanz_1_CG11160 and ATTanz_1_CG11350 and ATTanz_1_1G15490 and ATTanz_1_1G42390 and ATTanz_1_1G59910 and ATTanz_1_1G70640 and ATTanz_1_2G14190 and ATTanz_1_2G29960 and ATTanz_1_3G30260 and ATTanz_1_4G28350 and ATTanz_1_5G66040 and AtCg00070 and AtCg00080 and AtCg00220 and AtCg00270 and AtCg00300 and AtCg00550 and AtCg00560 and AtCg00570 and AtCg00580 and AtCg00690 and AtCg00700 | -
photosystem II | 2 H2O, water [chloroplast] + 4 H+, proton [chloroplast] + 4 Photon [chloroplast] + 2 Plastoquinone-9 [chloroplast] + 0.00847227 prot_G00024 [chloroplast] + 0.00585607 prot_G00137 [chloroplast] + 0.00852701 prot_G00232 [chloroplast] + 0.0043989 prot_G00284 [chloroplast] + 0.00411388 prot_G00503 [chloroplast] + 0.00354605 prot_G00579 [chloroplast] + 0.00334461 prot_G00816 [chloroplast] + 0.00721216 prot_G01079 [chloroplast] + 0.0106338 prot_G01365 [chloroplast] + 0.0118793 prot_G01575 [chloroplast] + 0.0170967 prot_G01717 [chloroplast] + 0.0033811 prot_G01765 [chloroplast] + 0.014829 prot_G01779 [chloroplast] + 0.0144323 prot_P56761 [chloroplast] + 0.00342562 prot_P56779 [chloroplast] + 0.00150243 prot_P56781 [chloroplast] + 0.0025454 prot_P56782 [chloroplast] + 0.00239724 prot_P56790 [chloroplast] + 0.00163125 prot_P60129 [chloroplast] + 0.00139477 prot_P61839 [chloroplast] + 0.00161446 prot_P62095 [chloroplast] + 0.00152104 prot_P62100 [chloroplast] + 0.00138054 prot_P62109 [chloroplast] + 0.00172321 prot_P62113 [chloroplast] => O2, oxygen [chloroplast] + 4 H+, proton [thylakoidLumen] + 2 Plastoquinol-9 [chloroplast] | several | 1.10.3.9 | ATTanz_1_CG10110 and ATTanz_1_CG10430 and ATTanz_1_CG11150 and ATTanz_1_CG11360 and ATTanz_1_1G15490 and ATTanz_1_1G42390 and ATTanz_1_1G59910 and ATTanz_1_1G70640 and ATTanz_1_2G14190 and ATTanz_1_2G29960 and ATTanz_1_3G30260 and ATTanz_1_4G28350 and ATTanz_1_5G66040 and AtCg00070 and AtCg00080 and AtCg00220 and AtCg00270 and AtCg00300 and AtCg00550 and AtCg00560 and AtCg00570 and AtCg00580 and AtCg00690 and AtCg00700 | -
photosystem II | 2 H2O, water [chloroplast] + 4 H+, proton [chloroplast] + 4 Photon [chloroplast] + 2 Plastoquinone-9 [chloroplast] + 0.00847227 prot_G00024 [chloroplast] + 0.00585607 prot_G00137 [chloroplast] + 0.00852701 prot_G00232 [chloroplast] + 0.0043989 prot_G00284 [chloroplast] + 0.00411388 prot_G00503 [chloroplast] + 0.00354605 prot_G00579 [chloroplast] + 0.00334461 prot_G00816 [chloroplast] + 0.00721216 prot_G01079 [chloroplast] + 0.0106338 prot_G01365 [chloroplast] + 0.0266649 prot_G01619 [chloroplast] + 0.0033811 prot_G01664 [chloroplast] + 0.0170967 prot_G01673 [chloroplast] + 0.0118793 prot_G01726 [chloroplast] + 0.0144323 prot_P56761 [chloroplast] + 0.00342562 prot_P56779 [chloroplast] + 0.00150243 prot_P56781 [chloroplast] + 0.0025454 prot_P56782 [chloroplast] + 0.00239724 prot_P56790 [chloroplast] + 0.00163125 prot_P60129 [chloroplast] + 0.00139477 prot_P61839 [chloroplast] + 0.00161446 prot_P62095 [chloroplast] + 0.00152104 prot_P62100 [chloroplast] + 0.00138054 prot_P62109 [chloroplast] + 0.00172321 prot_P62113 [chloroplast] => O2, oxygen [chloroplast] + 4 H+, proton [thylakoidLumen] + 2 Plastoquinol-9 [chloroplast] | several | 1.10.3.9 | ATTanz_1_CG10040 and ATTanz_1_CG10500 and ATTanz_1_CG11250 and ATTanz_1_CG11260 and ATTanz_1_1G15490 and ATTanz_1_1G42390 and ATTanz_1_1G59910 and ATTanz_1_1G70640 and ATTanz_1_2G14190 and ATTanz_1_2G29960 and ATTanz_1_3G30260 and ATTanz_1_4G28350 and ATTanz_1_5G66040 and AtCg00070 and AtCg00080 and AtCg00220 and AtCg00270 and AtCg00300 and AtCg00550 and AtCg00560 and AtCg00570 and AtCg00580 and AtCg00690 and AtCg00700 | -
photosystem II | 2 H2O, water [chloroplast] + 4 H+, proton [chloroplast] + 4 Photon [chloroplast] + 2 Plastoquinone-9 [chloroplast] + 0.00847227 prot_G00024 [chloroplast] + 0.00585607 prot_G00137 [chloroplast] + 0.00852701 prot_G00232 [chloroplast] + 0.0043989 prot_G00284 [chloroplast] + 0.00411388 prot_G00503 [chloroplast] + 0.00354605 prot_G00579 [chloroplast] + 0.00334461 prot_G00816 [chloroplast] + 0.00721216 prot_G01079 [chloroplast] + 0.0106338 prot_G01365 [chloroplast] + 0.0266649 prot_G01619 [chloroplast] + 0.0118793 prot_G01726 [chloroplast] + 0.0033811 prot_G01740 [chloroplast] + 0.0167511 prot_G01767 [chloroplast] + 0.0144323 prot_P56761 [chloroplast] + 0.00342562 prot_P56779 [chloroplast] + 0.00150243 prot_P56781 [chloroplast] + 0.0025454 prot_P56782 [chloroplast] + 0.00239724 prot_P56790 [chloroplast] + 0.00163125 prot_P60129 [chloroplast] + 0.00139477 prot_P61839 [chloroplast] + 0.00161446 prot_P62095 [chloroplast] + 0.00152104 prot_P62100 [chloroplast] + 0.00138054 prot_P62109 [chloroplast] + 0.00172321 prot_P62113 [chloroplast] => O2, oxygen [chloroplast] + 4 H+, proton [thylakoidLumen] + 2 Plastoquinol-9 [chloroplast] | several | 1.10.3.9 | ATTanz_1_CG10040 and ATTanz_1_CG10500 and ATTanz_1_CG11160 and ATTanz_1_CG11350 and ATTanz_1_1G15490 and ATTanz_1_1G42390 and ATTanz_1_1G59910 and ATTanz_1_1G70640 and ATTanz_1_2G14190 and ATTanz_1_2G29960 and ATTanz_1_3G30260 and ATTanz_1_4G28350 and ATTanz_1_5G66040 and AtCg00070 and AtCg00080 and AtCg00220 and AtCg00270 and AtCg00300 and AtCg00550 and AtCg00560 and AtCg00570 and AtCg00580 and AtCg00690 and AtCg00700 | -
photosystem II | 2 H2O, water [chloroplast] + 4 H+, proton [chloroplast] + 4 Photon [chloroplast] + 2 Plastoquinone-9 [chloroplast] + 0.00847227 prot_G00024 [chloroplast] + 0.00585607 prot_G00137 [chloroplast] + 0.00852701 prot_G00232 [chloroplast] + 0.0043989 prot_G00284 [chloroplast] + 0.00411388 prot_G00503 [chloroplast] + 0.00354605 prot_G00579 [chloroplast] + 0.00334461 prot_G00816 [chloroplast] + 0.00721216 prot_G01079 [chloroplast] + 0.0106338 prot_G01365 [chloroplast] + 0.0266649 prot_G01619 [chloroplast] + 0.0170967 prot_G01717 [chloroplast] + 0.0118793 prot_G01726 [chloroplast] + 0.0033811 prot_G01765 [chloroplast] + 0.0144323 prot_P56761 [chloroplast] + 0.00342562 prot_P56779 [chloroplast] + 0.00150243 prot_P56781 [chloroplast] + 0.0025454 prot_P56782 [chloroplast] + 0.00239724 prot_P56790 [chloroplast] + 0.00163125 prot_P60129 [chloroplast] + 0.00139477 prot_P61839 [chloroplast] + 0.00161446 prot_P62095 [chloroplast] + 0.00152104 prot_P62100 [chloroplast] + 0.00138054 prot_P62109 [chloroplast] + 0.00172321 prot_P62113 [chloroplast] => O2, oxygen [chloroplast] + 4 H+, proton [thylakoidLumen] + 2 Plastoquinol-9 [chloroplast] | several | 1.10.3.9 | ATTanz_1_CG10040 and ATTanz_1_CG10500 and ATTanz_1_CG11150 and ATTanz_1_CG11360 and ATTanz_1_1G15490 and ATTanz_1_1G42390 and ATTanz_1_1G59910 and ATTanz_1_1G70640 and ATTanz_1_2G14190 and ATTanz_1_2G29960 and ATTanz_1_3G30260 and ATTanz_1_4G28350 and ATTanz_1_5G66040 and AtCg00070 and AtCg00080 and AtCg00220 and AtCg00270 and AtCg00300 and AtCg00550 and AtCg00560 and AtCg00570 and AtCg00580 and AtCg00690 and AtCg00700 | -
photosystem II | 2 H2O, water [chloroplast] + 4 H+, proton [chloroplast] + 4 Photon [chloroplast] + 2 Plastoquinone-9 [chloroplast] + 0.00847227 prot_G00024 [chloroplast] + 0.00585607 prot_G00137 [chloroplast] + 0.00852701 prot_G00232 [chloroplast] + 0.0043989 prot_G00284 [chloroplast] + 0.00411388 prot_G00503 [chloroplast] + 0.00354605 prot_G00579 [chloroplast] + 0.00334461 prot_G00816 [chloroplast] + 0.00721216 prot_G01079 [chloroplast] + 0.0106338 prot_G01365 [chloroplast] + 0.0033811 prot_G01568 [chloroplast] + 0.0106965 prot_G01588 [chloroplast] + 0.0266649 prot_G01696 [chloroplast] + 0.0170967 prot_G01717 [chloroplast] + 0.0144323 prot_P56761 [chloroplast] + 0.00342562 prot_P56779 [chloroplast] + 0.00150243 prot_P56781 [chloroplast] + 0.0025454 prot_P56782 [chloroplast] + 0.00239724 prot_P56790 [chloroplast] + 0.00163125 prot_P60129 [chloroplast] + 0.00139477 prot_P61839 [chloroplast] + 0.00161446 prot_P62095 [chloroplast] + 0.00152104 prot_P62100 [chloroplast] + 0.00138054 prot_P62109 [chloroplast] + 0.00172321 prot_P62113 [chloroplast] => O2, oxygen [chloroplast] + 4 H+, proton [thylakoidLumen] + 2 Plastoquinol-9 [chloroplast] | several | 1.10.3.9 | ATTanz_1_CG10360 and ATTanz_1_CG10590 and ATTanz_1_CG10940 and ATTanz_1_CG11150 and ATTanz_1_1G15490 and ATTanz_1_1G42390 and ATTanz_1_1G59910 and ATTanz_1_1G70640 and ATTanz_1_2G14190 and ATTanz_1_2G29960 and ATTanz_1_3G30260 and ATTanz_1_4G28350 and ATTanz_1_5G66040 and AtCg00070 and AtCg00080 and AtCg00220 and AtCg00270 and AtCg00300 and AtCg00550 and AtCg00560 and AtCg00570 and AtCg00580 and AtCg00690 and AtCg00700 | -
photosystem II | 2 H2O, water [chloroplast] + 4 H+, proton [chloroplast] + 4 Photon [chloroplast] + 2 Plastoquinone-9 [chloroplast] + 0.00847227 prot_G00024 [chloroplast] + 0.00585607 prot_G00137 [chloroplast] + 0.00852701 prot_G00232 [chloroplast] + 0.0043989 prot_G00284 [chloroplast] + 0.00411388 prot_G00503 [chloroplast] + 0.00354605 prot_G00579 [chloroplast] + 0.00334461 prot_G00816 [chloroplast] + 0.00721216 prot_G01079 [chloroplast] + 0.0106338 prot_G01365 [chloroplast] + 0.0106965 prot_G01588 [chloroplast] + 0.0170967 prot_G01639 [chloroplast] + 0.0266649 prot_G01696 [chloroplast] + 0.0033811 prot_G01740 [chloroplast] + 0.0144323 prot_P56761 [chloroplast] + 0.00342562 prot_P56779 [chloroplast] + 0.00150243 prot_P56781 [chloroplast] + 0.0025454 prot_P56782 [chloroplast] + 0.00239724 prot_P56790 [chloroplast] + 0.00163125 prot_P60129 [chloroplast] + 0.00139477 prot_P61839 [chloroplast] + 0.00161446 prot_P62095 [chloroplast] + 0.00152104 prot_P62100 [chloroplast] + 0.00138054 prot_P62109 [chloroplast] + 0.00172321 prot_P62113 [chloroplast] => O2, oxygen [chloroplast] + 4 H+, proton [thylakoidLumen] + 2 Plastoquinol-9 [chloroplast] | several | 1.10.3.9 | ATTanz_1_CG10360 and ATTanz_1_CG10590 and ATTanz_1_CG10930 and ATTanz_1_CG11160 and ATTanz_1_1G15490 and ATTanz_1_1G42390 and ATTanz_1_1G59910 and ATTanz_1_1G70640 and ATTanz_1_2G14190 and ATTanz_1_2G29960 and ATTanz_1_3G30260 and ATTanz_1_4G28350 and ATTanz_1_5G66040 and AtCg00070 and AtCg00080 and AtCg00220 and AtCg00270 and AtCg00300 and AtCg00550 and AtCg00560 and AtCg00570 and AtCg00580 and AtCg00690 and AtCg00700 | -
photosystem II | 2 H2O, water [chloroplast] + 4 H+, proton [chloroplast] + 4 Photon [chloroplast] + 2 Plastoquinone-9 [chloroplast] + 0.00847227 prot_G00024 [chloroplast] + 0.00585607 prot_G00137 [chloroplast] + 0.00852701 prot_G00232 [chloroplast] + 0.0043989 prot_G00284 [chloroplast] + 0.00411388 prot_G00503 [chloroplast] + 0.00354605 prot_G00579 [chloroplast] + 0.00334461 prot_G00816 [chloroplast] + 0.00721216 prot_G01079 [chloroplast] + 0.0106338 prot_G01365 [chloroplast] + 0.0162694 prot_G01576 [chloroplast] + 0.0106965 prot_G01588 [chloroplast] + 0.0266649 prot_G01696 [chloroplast] + 0.0033811 prot_G01765 [chloroplast] + 0.0144323 prot_P56761 [chloroplast] + 0.00342562 prot_P56779 [chloroplast] + 0.00150243 prot_P56781 [chloroplast] + 0.0025454 prot_P56782 [chloroplast] + 0.00239724 prot_P56790 [chloroplast] + 0.00163125 prot_P60129 [chloroplast] + 0.00139477 prot_P61839 [chloroplast] + 0.00161446 prot_P62095 [chloroplast] + 0.00152104 prot_P62100 [chloroplast] + 0.00138054 prot_P62109 [chloroplast] + 0.00172321 prot_P62113 [chloroplast] => O2, oxygen [chloroplast] + 4 H+, proton [thylakoidLumen] + 2 Plastoquinol-9 [chloroplast] | several | 1.10.3.9 | ATTanz_1_CG10360 and ATTanz_1_CG10590 and ATTanz_1_CG10730 and ATTanz_1_CG11360 and ATTanz_1_1G15490 and ATTanz_1_1G42390 and ATTanz_1_1G59910 and ATTanz_1_1G70640 and ATTanz_1_2G14190 and ATTanz_1_2G29960 and ATTanz_1_3G30260 and ATTanz_1_4G28350 and ATTanz_1_5G66040 and AtCg00070 and AtCg00080 and AtCg00220 and AtCg00270 and AtCg00300 and AtCg00550 and AtCg00560 and AtCg00570 and AtCg00580 and AtCg00690 and AtCg00700 | -
photosystem II | 2 H2O, water [chloroplast] + 4 H+, proton [chloroplast] + 4 Photon [chloroplast] + 2 Plastoquinone-9 [chloroplast] + 0.00847227 prot_G00024 [chloroplast] + 0.00585607 prot_G00137 [chloroplast] + 0.00852701 prot_G00232 [chloroplast] + 0.0043989 prot_G00284 [chloroplast] + 0.00411388 prot_G00503 [chloroplast] + 0.00354605 prot_G00579 [chloroplast] + 0.00334461 prot_G00816 [chloroplast] + 0.00721216 prot_G01079 [chloroplast] + 0.0106338 prot_G01365 [chloroplast] + 0.0118793 prot_G01589 [chloroplast] + 0.0170967 prot_G01717 [chloroplast] + 0.0033811 prot_G01740 [chloroplast] + 0.014829 prot_G01779 [chloroplast] + 0.0144323 prot_P56761 [chloroplast] + 0.00342562 prot_P56779 [chloroplast] + 0.00150243 prot_P56781 [chloroplast] + 0.0025454 prot_P56782 [chloroplast] + 0.00239724 prot_P56790 [chloroplast] + 0.00163125 prot_P60129 [chloroplast] + 0.00139477 prot_P61839 [chloroplast] + 0.00161446 prot_P62095 [chloroplast] + 0.00152104 prot_P62100 [chloroplast] + 0.00138054 prot_P62109 [chloroplast] + 0.00172321 prot_P62113 [chloroplast] => O2, oxygen [chloroplast] + 4 H+, proton [thylakoidLumen] + 2 Plastoquinol-9 [chloroplast] | several | 1.10.3.9 | ATTanz_1_CG10300 and ATTanz_1_CG10430 and ATTanz_1_CG11150 and ATTanz_1_CG11160 and ATTanz_1_1G15490 and ATTanz_1_1G42390 and ATTanz_1_1G59910 and ATTanz_1_1G70640 and ATTanz_1_2G14190 and ATTanz_1_2G29960 and ATTanz_1_3G30260 and ATTanz_1_4G28350 and ATTanz_1_5G66040 and AtCg00070 and AtCg00080 and AtCg00220 and AtCg00270 and AtCg00300 and AtCg00550 and AtCg00560 and AtCg00570 and AtCg00580 and AtCg00690 and AtCg00700 | -
photosystem II | 2 H2O, water [chloroplast] + 4 H+, proton [chloroplast] + 4 Photon [chloroplast] + 2 Plastoquinone-9 [chloroplast] + 0.00847227 prot_G00024 [chloroplast] + 0.00585607 prot_G00137 [chloroplast] + 0.00852701 prot_G00232 [chloroplast] + 0.0043989 prot_G00284 [chloroplast] + 0.00411388 prot_G00503 [chloroplast] + 0.00354605 prot_G00579 [chloroplast] + 0.00334461 prot_G00816 [chloroplast] + 0.00721216 prot_G01079 [chloroplast] + 0.0106338 prot_G01365 [chloroplast] + 0.0170967 prot_G01673 [chloroplast] + 0.0266649 prot_G01696 [chloroplast] + 0.0033811 prot_G01740 [chloroplast] + 0.0118793 prot_G01761 [chloroplast] + 0.0144323 prot_P56761 [chloroplast] + 0.00342562 prot_P56779 [chloroplast] + 0.00150243 prot_P56781 [chloroplast] + 0.0025454 prot_P56782 [chloroplast] + 0.00239724 prot_P56790 [chloroplast] + 0.00163125 prot_P60129 [chloroplast] + 0.00139477 prot_P61839 [chloroplast] + 0.00161446 prot_P62095 [chloroplast] + 0.00152104 prot_P62100 [chloroplast] + 0.00138054 prot_P62109 [chloroplast] + 0.00172321 prot_P62113 [chloroplast] => O2, oxygen [chloroplast] + 4 H+, proton [thylakoidLumen] + 2 Plastoquinol-9 [chloroplast] | several | 1.10.3.9 | ATTanz_1_CG10590 and ATTanz_1_CG11160 and ATTanz_1_CG11250 and ATTanz_1_CG12230 and ATTanz_1_1G15490 and ATTanz_1_1G42390 and ATTanz_1_1G59910 and ATTanz_1_1G70640 and ATTanz_1_2G14190 and ATTanz_1_2G29960 and ATTanz_1_3G30260 and ATTanz_1_4G28350 and ATTanz_1_5G66040 and AtCg00070 and AtCg00080 and AtCg00220 and AtCg00270 and AtCg00300 and AtCg00550 and AtCg00560 and AtCg00570 and AtCg00580 and AtCg00690 and AtCg00700 | -

Subsystem: Lightreactions